One subsystem of Model Exported from COBRA Toolbox (emilpaulitz/PCM), a genome-scale metabolic model of an organism or community that the file does not name: 3 reactions and 5 genes.

- [FA0200] FA 18:3;O2 [(9Z,11E,15Z)-(13S)-Hydroperoxyoctadeca-9,11,15-trienoate] [chloroplastMembrane] => H2O, water [chloroplast] + [FA0200] FA 18:4;O [(9Z)-(13S)-12,13-Epoxyoctadeca-9,11,15-trienoate] [chloroplastMembrane]. Allene oxide synthase (EC 4.2.1.92), encoded by H0E87_004746 or H0E87_024005.
- [FA0200] FA 18:4;O [(9Z)-(13S)-12,13-Epoxyoctadeca-9,11,15-trienoate] => [FA0201] FA 18:4;O [(15Z)-12-Oxophyto-10,15-dienoate] in the chloroplastMembrane. Allene oxide cyclase (EC 5.3.99.6), encoded by H0E87_008694 or H0E87_027976.
- NADP+ + (9S,13S,15Z)-12-Oxo-10,11-dihydrophyto-15-enoate <=> NADPH + H+, proton + (9S,13S,15Z)-12-Oxophyto-10,15-dienoate in the chloroplast. (9S,13S)-10,11-dihydro-12-oxo-15-phytoenoate:NADP+ 4-oxidoreductasee (EC 1.3.1.42), encoded by H0E87_007593.

Genes: H0E87_004746, H0E87_024005, H0E87_008694, H0E87_027976, H0E87_007593

Subsystem: MetaCyc:jasmonic acid biosynthesis